Escherichia_albertii_Metacyc (JunGeng/Microbiota-D3): pyruvate decarboxylation to acetyl CoA
Organism: Escherichia albertii
3 reactions and 4 genes.

reaction | equation | compartment | EC | gene rule | PMID
dihydrolipoamide dehydrogenase;lipoate acetyltransferase N6-(dihydrolipoyl)lysine:NAD+ oxidoreductase;dihydrolipoyl dehydrogenase | NAD+ + Pyruvate-dehydrogenase-dihydrolipoate → NADH + H+ + Pyruvate-dehydrogenase-lipoate | system | 1.8.1.4 | lpdA [WP_024164639.1] or WP_059240030.1 | 13767908, 13471525, 16746974, 10966480
pyruvate dehydrogenase;pyruvate dehydrogenase (lipoamide);pyruvate:[dihydrolipoyllysine-residue acetyltransferase]-lipoyllysine 2-oxidoreductase | H+ + pyruvate + Pyruvate-dehydrogenase-lipoate → CO2 + Pyruvate-dehydrogenase-acetylDHlipoyl | system | 1.2.4.1 | aceE [WP_025237647.1] | -
dihydrolipoyllysine-residue acetyltransferase;dihydrolipoamide acetyltransferase;lipoate acetyltransferase | coenzyme A + Pyruvate-dehydrogenase-acetylDHlipoyl → acetyl-CoA + Pyruvate-dehydrogenase-dihydrolipoate | system | 2.3.1.12 | WP_113622955.1 | -

Genes: lpdA, WP_059240030.1, WP_113622955.1, aceE